Pathway: Porphyrin metabolism - Pseudomonas chlororaphis subsp. aurantiaca
KEGG pathway pcp00860
Organism: Pseudomonas chlororaphis subsp. aurantiaca (Prokaryotes > Bacteria > other Gammaproteobacteria > Pseudomonas)
Genes are placed on KEGG's reference pathway by orthology. The organism may not use every step.
Class: Metabolism > Metabolism of cofactors and vitamins

Heme biosynthesis, plants and bacteria, glutamate => heme (module M00121, complete in this genome):
(1) L-Glutamate => L-Glutamyl-tRNA(Glu). tRNA(Glu) + L-Glutamate + ATP <=> L-Glutamyl-tRNA(Glu) + Diphosphate + AMP (R05578, EC 6.1.1.17). Catalysed by glutamyl-tRNA synthetase: JM49_20245.
(2) L-Glutamyl-tRNA(Glu) => (S)-4-Amino-5-oxopentanoate. L-Glutamyl-tRNA(Glu) + NADPH + H+ <=> (S)-4-Amino-5-oxopentanoate + tRNA(Glu) + NADP+ (R04109, EC 1.2.1.70). Catalysed by glutamyl-tRNA reductase: JM49_05575.
(3) (S)-4-Amino-5-oxopentanoate => 5-Aminolevulinate. 5-Aminolevulinate <=> (S)-4-Amino-5-oxopentanoate (R02272, EC 5.4.3.8). Catalysed by glutamate-1-semialdehyde 2,1-aminomutase: JM49_04195, JM49_14490.
(4) 5-Aminolevulinate => Porphobilinogen. 2 5-Aminolevulinate <=> Porphobilinogen + 2 H2O (R00036, EC 4.2.1.24). Catalysed by porphobilinogen synthase: JM49_01425, JM49_19365.
(5) Porphobilinogen => Hydroxymethylbilane. 4 Porphobilinogen + H2O <=> Hydroxymethylbilane + 4 Ammonia (R00084, EC 2.5.1.61). Catalysed by hydroxymethylbilane synthase: JM49_01335.
(6) Hydroxymethylbilane => Uroporphyrinogen III. Hydroxymethylbilane <=> Uroporphyrinogen III + H2O (R03165, EC 4.2.1.75). Catalysed by uroporphyrinogen-III synthase: JM49_01340.
(7) Uroporphyrinogen III => Coproporphyrinogen III. Uroporphyrinogen III <=> Coproporphyrinogen III + 4 CO2 (R03197, EC 4.1.1.37). Catalysed by uroporphyrinogen decarboxylase: hemE (JM49_28065).
(8) Coproporphyrinogen III => Protoporphyrinogen IX. Coproporphyrinogen III + Oxygen <=> Protoporphyrinogen IX + 2 CO2 + 2 H2O (R03220, EC 1.3.3.3). Catalysed by coproporphyrinogen III oxidase: JM49_30415. Alternatively: Coproporphyrinogen III + 2 S-Adenosyl-L-methionine <=> Protoporphyrinogen IX + 2 CO2 + 2 L-Methionine + 2 5'-Deoxyadenosine (R06895, EC 1.3.98.3). Catalysed by oxygen-independent coproporphyrinogen III oxidase: JM49_13165, JM49_20655.
(9) Protoporphyrinogen IX => Protoporphyrin. Protoporphyrinogen IX + 3 Acceptor <=> Protoporphyrin + 3 Reduced acceptor (R12605, EC 1.3.99.-). Catalysed by protoporphyrinogen IX oxidase: JM49_03280.
(10) Protoporphyrin => Heme. Protoporphyrin + Fe2+ <=> Heme + 2 H+ (R00310, EC 4.98.1.1). Catalysed by protoporphyrin/coproporphyrin ferrochelatase: JM49_05635.

Cobalamin biosynthesis, cobyrinate a,c-diamide => cobalamin (module M00122, complete in this genome):
(1) Cob(II)yrinate a,c diamide => Adenosyl cobyrinate a,c diamide. 2 ATP + 2 Cob(II)yrinate a,c diamide + [Reduced NADPH---hemoprotein reductase] <=> 2 Triphosphate + 2 Adenosyl cobyrinate a,c diamide + [Oxidized NADPH---hemoprotein reductase] (R12184, EC 2.5.1.17). Catalysed by cob(I)alamin adenosyltransferase: JM49_07355; cob(I)alamin adenosyltransferase: JM49_08700.
(2) Adenosyl cobyrinate a,c diamide => Adenosyl cobyrinate hexaamide. Adenosyl cobyrinate a,c diamide + 4 L-Glutamine + 4 ATP + 4 H2O <=> Adenosyl cobyrinate hexaamide + 4 L-Glutamate + 4 Orthophosphate + 4 ADP (R05225, EC 6.3.5.10). Catalysed by adenosylcobyric acid synthase: JM49_08725.
(3) Adenosyl cobyrinate hexaamide => Adenosyl cobinamide. ATP + Adenosyl cobyrinate hexaamide + (R)-1-Aminopropan-2-ol <=> ADP + Orthophosphate + Adenosyl cobinamide (R07302, EC 6.3.1.10). Catalysed by cobalamin biosynthesis protein CobC: JM49_08720; adenosylcobinamide-phosphate synthase: JM49_08715.
(4) Adenosyl cobinamide => Adenosyl cobinamide phosphate. Adenosyl cobinamide + ATP <=> Adenosyl cobinamide phosphate + ADP (R05221, EC 2.7.1.156). Catalysed by adenosylcobinamide kinase / adenosylcobinamide-phosphate guanylyltransferase: JM49_08730. Alternatively: Adenosyl cobinamide + GTP <=> Adenosyl cobinamide phosphate + GDP (R06558, EC 2.7.1.156). Catalysed by adenosylcobinamide kinase / adenosylcobinamide-phosphate guanylyltransferase: JM49_08730.
Alternative to steps 3-4: Adenosyl cobyrinate hexaamide => Adenosyl cobinamide phosphate. Adenosyl cobyrinate hexaamide + D-1-Aminopropan-2-ol O-phosphate + ATP <=> Adenosyl cobinamide phosphate + ADP + Orthophosphate (R06529, EC 6.3.1.10). Catalysed by cobalamin biosynthesis protein CobC: JM49_08720; adenosylcobinamide-phosphate synthase: JM49_08715.
(5) Adenosyl cobinamide phosphate => Adenosine-GDP-cobinamide. Adenosyl cobinamide phosphate + GTP <=> Adenosine-GDP-cobinamide + Diphosphate (R05222, EC 2.7.7.62). Catalysed by adenosylcobinamide kinase / adenosylcobinamide-phosphate guanylyltransferase: JM49_08730.
(6) New starting compound: Dimethylbenzimidazole => N1-(5-Phospho-alpha-D-ribosyl)-5,6-dimethylbenzimidazole. Nicotinate D-ribonucleotide + Dimethylbenzimidazole <=> Nicotinate + N1-(5-Phospho-alpha-D-ribosyl)-5,6-dimethylbenzimidazole + H+ (R04148, EC 2.4.2.21). Catalysed by nicotinate-nucleotide--dimethylbenzimidazole phosphoribosyltransferase: JM49_08735.
(7) N1-(5-Phospho-alpha-D-ribosyl)-5,6-dimethylbenzimidazole => alpha-Ribazole. N1-(5-Phospho-alpha-D-ribosyl)-5,6-dimethylbenzimidazole + H2O <=> alpha-Ribazole + Orthophosphate (R04594, EC 3.1.3.73). Catalysed by alpha-ribazole phosphatase: JM49_08740.
(8) Adenosine-GDP-cobinamide + alpha-Ribazole => Cobamide coenzyme. Cobamide coenzyme + GMP <=> Adenosine-GDP-cobinamide + alpha-Ribazole (R05223, EC 2.7.8.26). Catalysed by adenosylcobinamide-GDP ribazoletransferase: JM49_08745.

Siroheme biosynthesis, glutamyl-tRNA => siroheme (module M00846, complete in this genome):
(1) L-Glutamyl-tRNA(Glu) => (S)-4-Amino-5-oxopentanoate. Reaction R04109 (JM49_05575), as in step 2 of module M00121.
(2) (S)-4-Amino-5-oxopentanoate => 5-Aminolevulinate. Reaction R02272 (JM49_04195, JM49_14490), as in step 3 of module M00121.
(3) 5-Aminolevulinate => Porphobilinogen. Reaction R00036 (JM49_01425, JM49_19365), as in step 4 of module M00121.
(4) Porphobilinogen => Hydroxymethylbilane. Reaction R00084 (JM49_01335), as in step 5 of module M00121.
(5) Hydroxymethylbilane => Uroporphyrinogen III. Reaction R03165 (JM49_01340), as in step 6 of module M00121.
(6) Uroporphyrinogen III => Precorrin 2. 2 S-Adenosyl-L-methionine + Uroporphyrinogen III <=> 2 S-Adenosyl-L-homocysteine + Precorrin 2 (R03194, EC 2.1.1.107). Catalysed by uroporphyrin-III C-methyltransferase / precorrin-2 dehydrogenase / sirohydrochlorin ferrochelatase: JM49_11815; uroporphyrin-III C-methyltransferase: JM49_20845; uroporphyrin-III C-methyltransferase: JM49_01345.
(7) Precorrin 2 => Sirohydrochlorin. Precorrin 2 + NAD+ <=> Sirohydrochlorin + NADH + H+ (R03947, EC 1.3.1.76). Catalysed by uroporphyrin-III C-methyltransferase / precorrin-2 dehydrogenase / sirohydrochlorin ferrochelatase: JM49_11815.
(8) Sirohydrochlorin => Siroheme. Siroheme + 2 H+ <=> Fe2+ + Sirohydrochlorin (R02864, EC 4.99.1.4). Catalysed by uroporphyrin-III C-methyltransferase / precorrin-2 dehydrogenase / sirohydrochlorin ferrochelatase: JM49_11815.

Cobalamin biosynthesis, anaerobic, uroporphyrinogen III => sirohydrochlorin => cobyrinate a,c-diamide (module M00924, partly present):
(1) Uroporphyrinogen III => Precorrin 2. Reaction R03194 (JM49_11815, JM49_20845, JM49_01345), as in step 6 of module M00846.
(2) Precorrin 2 => Sirohydrochlorin. Reaction R03947 (JM49_11815), as in step 7 of module M00846.
(3) Sirohydrochlorin => Cobalt-sirohydrochlorin. Reaction R05807. No gene is listed for this step.
(4) Cobalt-sirohydrochlorin => Cobalt-factor III. Cobalt-sirohydrochlorin + S-Adenosyl-L-methionine <=> Cobalt-factor III + S-Adenosyl-L-homocysteine (R05808, EC 2.1.1.151). Catalysed by precorrin-2/cobalt-factor-2 C20-methyltransferase: JM49_27115.
(5) Cobalt-factor III => Cobalt-precorrin 4. S-Adenosyl-L-methionine + Cobalt-factor III + Reduced acceptor <=> S-Adenosyl-L-homocysteine + Cobalt-precorrin 4 + Acceptor (R11580, EC 2.1.1.272). Catalysed by cobalt-precorrin 5A hydrolase / cobalt-factor III methyltransferase / precorrin-3B C17-methyltransferase: JM49_27110.
(6) Cobalt-precorrin 4 => Cobalt-precorrin 5A. Cobalt-precorrin 4 + S-Adenosyl-L-methionine <=> Cobalt-precorrin 5A + S-Adenosyl-L-homocysteine (R05810, EC 2.1.1.271). Catalysed by precorrin-4/cobalt-precorrin-4 C11-methyltransferase: JM49_12330.
(7) Cobalt-precorrin 5A => Cobalt-precorrin 5B. Cobalt-precorrin 5A + H2O <=> Cobalt-precorrin 5B + Acetaldehyde (R07772, EC 3.7.1.12). Catalysed by cobalt-precorrin 5A hydrolase: JM49_12335; cobalt-precorrin 5A hydrolase / cobalt-factor III methyltransferase / precorrin-3B C17-methyltransferase: JM49_27110.
(8) Cobalt-precorrin 5B => Cobalt-precorrin 6. Cobalt-precorrin 5B + S-Adenosyl-L-methionine <=> Cobalt-precorrin 6 + S-Adenosyl-L-homocysteine (R07773, EC 2.1.1.195). Catalysed by cobalt-precorrin-5B (C1)-methyltransferase: JM49_27135.
(9) Cobalt-precorrin 6 => Cobalt-dihydro-precorrin 6. Cobalt-precorrin 6 + NADH + H+ <=> Cobalt-dihydro-precorrin 6 + NAD+ (R05812, EC 1.3.1.106). Catalysed by precorrin-6A/cobalt-precorrin-6A reductase: JM49_27140.
(10) Cobalt-dihydro-precorrin 6 => Cobalt-precorrin 7. Cobalt-dihydro-precorrin 6 + S-Adenosyl-L-methionine <=> Cobalt-precorrin 7 + S-Adenosyl-L-homocysteine + CO2 (R07774, EC 2.1.1.196). Catalysed by precorrin-6B C5,15-methyltransferase / cobalt-precorrin-6B C5,C15-methyltransferase: JM49_27130.
(11) Cobalt-precorrin 7 => Cobalt-precorrin 8. Cobalt-precorrin 7 + S-Adenosyl-L-methionine <=> Cobalt-precorrin 8 + S-Adenosyl-L-homocysteine (R07775, EC 2.1.1.289). Catalysed by precorrin-6B C5,15-methyltransferase / cobalt-precorrin-6B C5,C15-methyltransferase: JM49_27130.
(12) Cobalt-precorrin 8 <=> Cobyrinate (R05814, EC 5.4.99.60). Catalysed by precorrin-8X/cobalt-precorrin-8 methylmutase: JM49_27120.
(13) Cobyrinate => Cob(II)yrinate a,c diamide. Cobyrinate + 2 L-Glutamine + 2 ATP + 2 H2O <=> Cob(II)yrinate a,c diamide + 2 L-Glutamate + 2 ADP + 2 Orthophosphate (R05815, EC 6.3.5.11). Catalysed by cobyrinic acid a,c-diamide synthase: JM49_08705.

Cobalamin biosynthesis, aerobic, uroporphyrinogen III => precorrin 2 => cobyrinate a,c-diamide (module M00925, partly present):
(1) Uroporphyrinogen III => Precorrin 2. Reaction R03194 (JM49_11815, JM49_20845, JM49_01345), as in step 6 of module M00846.
(2) Precorrin 2 => Precorrin 3A. S-Adenosyl-L-methionine + Precorrin 2 <=> S-Adenosyl-L-homocysteine + Precorrin 3A + H+ (R03948, EC 2.1.1.130). Catalysed by precorrin-2/cobalt-factor-2 C20-methyltransferase: JM49_27115.
(3) Precorrin 3A => Precorrin 3B. Precorrin 3A + Oxygen + NADH + H+ <=> Precorrin 3B + NAD+ + H2O (R05217, EC 1.14.13.83). Catalysed by precorrin-3B synthase: JM49_27125.
(4) Precorrin 3B => Precorrin 4. S-Adenosyl-L-methionine + Precorrin 3B <=> S-Adenosyl-L-homocysteine + Precorrin 4 (R05180, EC 2.1.1.131). Catalysed by cobalt-precorrin 5A hydrolase / cobalt-factor III methyltransferase / precorrin-3B C17-methyltransferase: JM49_27110.
(5) Precorrin 4 => Precorrin 5. S-Adenosyl-L-methionine + Precorrin 4 <=> S-Adenosyl-L-homocysteine + Precorrin 5 (R05181, EC 2.1.1.133). Catalysed by precorrin-4/cobalt-precorrin-4 C11-methyltransferase: JM49_12330.
(6) Precorrin 5 => Precorrin 6X. Precorrin 6X + Acetate + S-Adenosyl-L-homocysteine <=> Precorrin 5 + S-Adenosyl-L-methionine + H2O (R05219, EC 2.1.1.152). Catalysed by precorrin-6A synthase: JM49_19590.
(7) Precorrin 6X => Precorrin 6Y. Precorrin 6Y + NADP+ <=> Precorrin 6X + NADPH + H+ (R05150, EC 1.3.1.54). Catalysed by precorrin-6A/cobalt-precorrin-6A reductase: JM49_27140.
(8) Precorrin 6Y => Precorrin 8X. 2 S-Adenosyl-L-methionine + Precorrin 6Y <=> 2 S-Adenosyl-L-homocysteine + Precorrin 8X + CO2 (R05149, EC 2.1.1.132). Catalysed by precorrin-6B C5,15-methyltransferase / cobalt-precorrin-6B C5,C15-methyltransferase: JM49_27130.
(9) Precorrin 8X <=> Hydrogenobyrinate (R05177, EC 5.4.99.61). Catalysed by precorrin-8X/cobalt-precorrin-8 methylmutase: JM49_27120.
(10) Hydrogenobyrinate => Hydrogenobyrinate a,c diamide. Hydrogenobyrinate + 2 L-Glutamine + 2 ATP + 2 H2O <=> Hydrogenobyrinate a,c diamide + 2 Orthophosphate + 2 L-Glutamate + 2 ADP (R05224, EC 6.3.5.9). Catalysed by cobyrinic acid a,c-diamide synthase: JM49_08705.
(11) Hydrogenobyrinate a,c diamide => Cob(II)yrinate a,c diamide. Hydrogenobyrinate a,c diamide + Cobalt ion + ATP + H2O <=> Cob(II)yrinate a,c diamide + Orthophosphate + ADP + H+ (R05227, EC 6.6.1.2). Catalysed by cobaltochelatase CobN: JM49_12355.

Further reactions:
Coproporphyrin III => Fe-coproporphyrin III. Fe-coproporphyrin III + 2 H+ <=> Coproporphyrin III + Fe2+ (R11329, EC 4.99.1.9). Catalysed by protoporphyrin/coproporphyrin ferrochelatase: JM49_05635.
Cob(I)yrinate a,c diamide => Adenosyl cobyrinate a,c diamide. Cob(I)yrinate a,c diamide + ATP <=> Adenosyl cobyrinate a,c diamide + Triphosphate (R05220, EC 2.5.1.17). Catalysed by cob(I)alamin adenosyltransferase: JM49_07355; cob(I)alamin adenosyltransferase: JM49_08700.
Uroporphyrinogen I => Coproporphyrinogen I. Uroporphyrinogen I <=> Coproporphyrinogen I + 4 CO2 (R04972, EC 4.1.1.37). Catalysed by uroporphyrinogen decarboxylase: hemE.
Protoporphyrin => Magnesium protoporphyrin. ATP + Protoporphyrin + Magnesium cation + H2O <=> ADP + Orthophosphate + Magnesium protoporphyrin + 2 H+ (R03877, EC 6.6.1.1). Catalysed by magnesium chelatase subunit I: JM49_12360.
Fe2+ => Fe3+. Oxygen + 4 Fe2+ + 4 H+ <=> 4 Fe3+ + 2 H2O (R00078, EC 1.16.3.1). Catalysed by bacterioferritin: JM49_03575, JM49_06920.
Heme => Heme O. Heme + H2O + trans,trans-Farnesyl diphosphate <=> Heme O + Diphosphate (R07411, EC 2.5.1.141). Catalysed by heme o synthase: JM49_06165, JM49_30210.
Heme O => Heme A. Heme O + H2O + 2 Acceptor <=> Heme A + 2 Reduced acceptor (R07412, EC 1.17.99.9). Catalysed by heme a synthase: JM49_30215.
Heme => Biliverdin-IX-delta + Fe2+. Heme + 3 Reduced acceptor + 3 Oxygen <=> Biliverdin-IX-delta + CO + Fe2+ + 3 Acceptor + 3 H2O (R11816, EC 1.14.99.58). Catalysed by heme oxygenase (biliverdin-IX-beta and delta-forming): JM49_07775; heme oxygenase (biliverdin-IX-beta and delta-forming): JM49_07010.
Heme => Biliverdin-IX-beta + Fe2+. Heme + 3 Reduced acceptor + 3 Oxygen <=> Biliverdin-IX-beta + CO + Fe2+ + 3 Acceptor + 3 H2O (R11817, EC 1.14.99.58). Catalysed by heme oxygenase (biliverdin-IX-beta and delta-forming): JM49_07775; heme oxygenase (biliverdin-IX-beta and delta-forming): JM49_07010.
Cob(I)alamin => Cobamide coenzyme. ATP + Cob(I)alamin <=> Triphosphate + Cobamide coenzyme (R01492, EC 2.5.1.17). Catalysed by cob(I)alamin adenosyltransferase: JM49_07355; cob(I)alamin adenosyltransferase: JM49_08700.
Cobinamide => Adenosyl cobinamide. ATP + Cobinamide <=> Triphosphate + Adenosyl cobinamide (R07268, EC 2.5.1.17). Catalysed by cob(I)alamin adenosyltransferase: JM49_07355; cob(I)alamin adenosyltransferase: JM49_08700.

Modules complete in this genome:
Heme biosynthesis, plants and bacteria, glutamate => heme (M00121)
Cobalamin biosynthesis, cobyrinate a,c-diamide => cobalamin (M00122)
Siroheme biosynthesis, glutamyl-tRNA => siroheme (M00846)
